Toluene degradation in Acinetobacter pittii D499
Subsystem of AGORA2 Acinetobacter pittii D499, a genome-scale metabolic model of Acinetobacter pittii D499, version 2.01. It holds 4 reactions and 11 genes.

1. (3S)-3-Hydroxyacyl-CoA:NAD+ oxidoreductase (3HACOAOR)
   (Hydroxymethylphenyl)succinyl-CoA + NAD+ <=> Benzoylsuccinyl-CoA + H+ + NADH  (cytosol)
   Genes: WP_002114299.1 or WP_019767758.1 or KOO_RS0112660 or KOO_RS0112365 or KOO_RS0118300 or WP_002119591.1 or WP_002114553.1 or KOO_RS0103510 or KOO_RS0107685

2. 3-Methylbenzaldehyde: NADP+ Oxidoreductase (3MBALDOR)
   3-Methylbenzaldehyde + H2O + NADP+ <=> 2 H+ + m-toluate + NADPH  (cytosol)
   Genes: WP_002121544.1

3. benzaldehyde:NADP+ oxidoreductase (BZALDOR)
   Benzaldehyde + H2O + NADP+ <=> benzoate + 2 H+ + NADPH  (cytosol)
   Genes: WP_002121544.1

4. 4-Carboxymethyl-4-methylbut-2-en-1,4-olide methylmutase (CMMBMM)
   4-Methylmuconolactone <=> 3-Methylmuconolactone  (cytosol)
   Genes: WP_002115451.1

Genes: WP_002114299.1, WP_019767758.1, KOO_RS0112660, KOO_RS0112365, KOO_RS0118300, WP_002119591.1, WP_002114553.1, KOO_RS0103510, KOO_RS0107685, WP_002121544.1, WP_002115451.1